Pyrimidine synthesis in Mycoplasma pneumoniae M129
Subsystem of AGORA2 Mycoplasma pneumoniae M129, a genome-scale metabolic model of Mycoplasma pneumoniae M129, version 2.01. It holds 5 reactions and 6 genes.
Reactions are grouped by the subsystem they have in other AGORA2 strains.

- ATP + L-glutamine + H2O + UTP => ADP + CTP + L-glutamate + 2 H+ + phosphate in the cytoplasm. CTP Synthase (Glutamine) (EC 6.3.4.2), no gene assigned.
- ATP + Uridine => ADP + H+ + UMP in the cytoplasm. Uridine Kinase (ATP:Uridine) (EC 2.7.1.213, 2.7.1.48), encoded by NP_110250.1 or MPN561.
- GTP + Uridine => GDP + H+ + UMP in the cytoplasm. uridine kinase (GTP:Uridine) (EC 2.7.1.48), encoded by MPN561 or NP_110250.1.
- ITP(3-) + Uridine => H+ + IDP(3-) + UMP in the cytoplasm. uridine kinase (ITP:Uridine) (EC 2.7.1.48), encoded by MPN561 or NP_110250.1.
- alpha-D-Ribose 5-phosphate + uracil <=> H2O + Pseudouridine 5-phosphate in the cytoplasm. yUMP synthetase (EC 4.2.1.70), encoded by ((MPN196 or NP_109884.1) and unknown genes and MPN292 and unknown gene and MPN548 and unknown gene).